Path2Models BMID000000142266: Galactose metabolism
Organism: Halothece sp. (strain PCC 7418)
9 reactions and 7 genes.
The model assigns no subsystems; reactions are grouped by the KEGG pathway of their KEGG reaction, so a group may be only a fragment of its pathway. Arrows are two-way because the pipeline did not curate directions.

1. alpha-D-Glucose 1-phosphate 1,6-phosphomutase, EC 5.4.2.10, 5.4.2.2, 5.4.2.5, 5.4.2.6, 5.4.2.8
   alpha-D-glucose 6-phosphate(2-) ⇌ alpha-D-glucose 1-phosphate(2-)  (intracellular)
   Genes: PCC7418_2237
   KEGG R00959

2. ATP:alpha-D-glucose 6-phosphotransferase, EC 2.7.1.1, 2.7.1.2
   H(+) + alpha-D-glucose 6-phosphate(2-) + ADP ⇌ ATP + alpha-D-glucose  (intracellular)
   Genes: PCC7418_0494 or PCC7418_0928
   KEGG R01786

3. alpha-D-Glucose 6-phosphate phosphohydrolase, EC 3.1.3.9
   H2O + alpha-D-glucose 6-phosphate(2-) ⇌ phosphate + alpha-D-glucose  (intracellular)
   Genes: PCC7418_0494 or PCC7418_0928
   KEGG R01788

4. ATP:D-tagatose-6-phosphate 1-phosphotransferase, EC 2.7.1.11, 2.7.1.144, 2.7.1.145, 2.7.1.56
   H(+) + D-tagatose 1,6-bisphosphate + ADP ⇌ ATP + D-tagatofuranose 6-phosphate(2-)  (intracellular)
   Genes: PCC7418_0564
   KEGG R03236

5. CTP:D-Tagatose 6-phosphate 1-phosphotransferase, EC 2.7.1.11
   2 H(+) + D-tagatose 1,6-bisphosphate + CDP ⇌ CTP(3-) + D-tagatofuranose 6-phosphate(2-)  (intracellular)
   Genes: PCC7418_0564
   KEGG R03237

6. UTP:D-Tagatose 6-phosphate 1-phosphotransferase, EC 2.7.1.11
   2 H(+) + D-tagatose 1,6-bisphosphate + UDP ⇌ UTP (3-) + D-tagatofuranose 6-phosphate(2-)  (intracellular)
   Genes: PCC7418_0564
   KEGG R03238

7. ITP:D-Tagatose 6-phosphate 1-phosphotransferase, EC 2.7.1.11
   2 H(+) + D-tagatose 1,6-bisphosphate + IDP ⇌ ITP(3-) + D-tagatofuranose 6-phosphate(2-)  (intracellular)
   Genes: PCC7418_0564
   KEGG R03239

8. sucrose glucohydrolase, EC 3.2.1.10, 3.2.1.20, 3.2.1.26, 3.2.1.48
   sucrose + H2O ⇌ beta-D-fructofuranose + D-glucopyranose  (intracellular)
   Genes: PCC7418_2965
   KEGG R00801, R06087

9. UDP-glucose 4-epimerase, EC 5.1.3.2
   UDP-D-glucose(2-) ⇌ UDP-alpha-D-galactose  (intracellular)
   Genes: PCC7418_2768 or PCC7418_3077
   KEGG R00291